# DNA replication - Acinetobacter sp. A1-4-2
KEGG pathway acaz03030
Organism: Acinetobacter sp. A1-4-2 (Prokaryotes > Bacteria > other Gammaproteobacteria > Acinetobacter)
Derived from the reference map by orthology, which does not show that the pathway is active here.
Only part of this genome's gene assignments is listed here.
Class: Genetic Information Processing > Replication and repair

A complex network of interacting proteins and enzymes is required for DNA replication. Generally, DNA replication follows a multistep enzymatic pathway. At the DNA replication fork, a DNA helicase (DnaB or MCM complex) precedes the DNA synthetic machinery and unwinds the duplex parental DNA in cooperation with the SSB or RPA. On the leading strand, replication occurs continuously in a 5 to 3 direction, whereas on the lagging strand, DNA replication occurs discontinuously by synthesis and joining of short Okazaki fragments. In prokaryotes, the leading strand replication apparatus consists of a DNA polymerase (pol III core), a sliding clamp (beta), and a clamp loader (gamma delta complex). The DNA primase (DnaG) is needed to form RNA primers. Normally, during replication of the lagging-strand DNA template, an RNA primer is removed either by an RNase H or by the 5 to 3 exonuclease activity of DNA pol I, and the DNA ligase joins the Okazaki fragments. In eukaryotes, three DNA polymerases (alpha, delta, and epsilon) have been identified. DNA primase forms a permanent complex with DNA polymerase alpha. PCNA and RFC function as a clamp and a clamp loader. FEN 1 and RNase H1 remove the RNA from the Okazaki fragments and DNA ligase I joins the DNA.

## Genes
- ligA (ABJ384_03240): DNA ligase (NAD+) [K01972; EC 6.5.1.2]
- polA (ABJ384_11995): DNA polymerase I [K02335; EC 2.7.7.7]
- dnaE (ABJ384_06270): DNA polymerase III subunit alpha [K02337; EC 2.7.7.7]
- dnaN (ABJ384_00010): DNA polymerase III subunit beta [K02338; EC 2.7.7.7]
- ABJ384_08415: DNA polymerase III subunit delta' [K02341; EC 2.7.7.7]
- dnaX (ABJ384_08170): DNA polymerase III subunit gamma/tau [K02343; EC 2.7.7.7]
- ssb (ABJ384_00735): single-strand DNA-binding protein [K03111]
- rnhB (ABJ384_09080): ribonuclease HII [K03470; EC 3.1.26.4]
